Latilactobacillus_curvatus_ELA204100_testmultiplegenomes (TheMEMOLab/SalmonMicrobialGenomeAtlas_SMGA): Pyrimidine metabolism
Organism: Latilactobacillus curvatus
49 reactions and 28 genes.
The model file names no subsystems; reactions are grouped by the subsystem or pathway that their identifiers have in BiGG, VMH, KEGG or MetaCyc, so a group may be only a fragment of its pathway.

1. ATP UDP phosphotransferase (R_rxn00117), EC 2.7.4.6
   ATP + UDP -> ADP + UTP  (cytosol)
   Genes: unknown gene

2. UTP cytidine 5 phosphotransferase (R_rxn00368), EC 2.7.1.48
   UTP + Cytidine -> H+ + UDP + CMP  (cytosol)
   Genes: Latilactobacillus_curvatus_ELA204100__testmultiplegenomes.RAST.CDS.221

3. UTP ammonia ligase ADP forming (R_rxn00410), EC 6.3.4.2
   ATP + Ammonium + UTP -> ADP + Phosphate + 2 H+ + CTP  (cytosol)
   Genes: Latilactobacillus_curvatus_ELA204100__testmultiplegenomes.RAST.CDS.1919

4. 2 Deoxyuridine 5 triphosphate oxydized thioredoxin 2 oxidoreductase (R_rxn05235), EC 1.17.4.2
   CTP + Reduced thioredoxin -> H2O + DCTP + Oxidized thioredoxin  (cytosol)
   Genes: Latilactobacillus_curvatus_ELA204100__testmultiplegenomes.RAST.CDS.135

5. dCTP uridine 5 phosphotransferase (R_rxn01674), EC 2.7.1.48
   Uridine + DCTP <-> H+ + UMP + DCDP  (cytosol)
   Genes: Latilactobacillus_curvatus_ELA204100__testmultiplegenomes.RAST.CDS.221

6. ATP dCMP phosphotransferase (R_rxn01219), EC 2.7.4.14, 2.7.4.25
   ATP + H+ + DCMP <-> ADP + DCDP  (cytosol)
   Genes: Latilactobacillus_curvatus_ELA204100__testmultiplegenomes.RAST.CDS.684

7. dCTP cytidine 5 phosphotransferase (R_rxn01705), EC 2.7.1.48
   Cytidine + DCTP <-> H+ + CMP + DCDP  (cytosol)
   Genes: Latilactobacillus_curvatus_ELA204100__testmultiplegenomes.RAST.CDS.221

8. ATP UMP phosphotransferase (R_rxn00119), EC 2.7.4.14, 2.7.4.22, 2.7.4.4
   ATP + H+ + UMP <-> ADP + UDP  (cytosol)
   Genes: Latilactobacillus_curvatus_ELA204100__testmultiplegenomes.RAST.CDS.337

9. ITP uridine 5 phosphotransferase (R_rxn00715), EC 2.7.1.48
   ITP + Uridine <-> H+ + UMP + IDP  (cytosol)
   Genes: Latilactobacillus_curvatus_ELA204100__testmultiplegenomes.RAST.CDS.221

10. ITP cytidine 5 phosphotransferase (R_rxn00707), EC 2.7.1.48
   Cytidine + ITP <-> H+ + CMP + IDP  (cytosol)
   Genes: Latilactobacillus_curvatus_ELA204100__testmultiplegenomes.RAST.CDS.221

11. dATP uridine 5 phosphotransferase (R_rxn01129), EC 2.7.1.48
   Uridine + DATP <-> H+ + UMP + DADP  (cytosol)
   Genes: Latilactobacillus_curvatus_ELA204100__testmultiplegenomes.RAST.CDS.221

12. dATP cytidine 5 phosphotransferase (R_rxn01128), EC 2.7.1.48
   Cytidine + DATP <-> H+ + CMP + DADP  (cytosol)
   Genes: Latilactobacillus_curvatus_ELA204100__testmultiplegenomes.RAST.CDS.221

13. dGTP uridine 5 phosphotransferase (R_rxn01370), EC 2.7.1.48
   Uridine + DGTP <-> H+ + UMP + DGDP  (cytosol)
   Genes: Latilactobacillus_curvatus_ELA204100__testmultiplegenomes.RAST.CDS.221

14. dGTP cytidine 5 phosphotransferase (R_rxn01510), EC 2.7.1.48
   Cytidine + DGTP <-> H+ + CMP + DGDP  (cytosol)
   Genes: Latilactobacillus_curvatus_ELA204100__testmultiplegenomes.RAST.CDS.221

15. dUTP uridine 5 phosphotransferase (R_rxn01679), EC 2.7.1.48
   Uridine + DUTP <-> H+ + UMP + DUDP  (cytosol)
   Genes: Latilactobacillus_curvatus_ELA204100__testmultiplegenomes.RAST.CDS.221

16. ATP dUMP phosphotransferase (R_rxn01517), EC 2.7.4.4, 2.7.4.9
   ATP + H+ + DUMP <-> ADP + DUDP  (cytosol)
   Genes: Latilactobacillus_curvatus_ELA204100__testmultiplegenomes.RAST.CDS.1863

17. dUTP cytidine 5 phosphotransferase (R_rxn01706), EC 2.7.1.48
   Cytidine + DUTP <-> H+ + CMP + DUDP  (cytosol)
   Genes: Latilactobacillus_curvatus_ELA204100__testmultiplegenomes.RAST.CDS.221

18. NADPH oxidized thioredoxin oxidoreductase (R_rxn05289), EC 1.6.4.5, 1.8.1.9
   H+ + NADPH + Oxidized thioredoxin <-> NADP+ + Reduced thioredoxin  (cytosol)
   Genes: Latilactobacillus_curvatus_ELA204100__testmultiplegenomes.RAST.CDS.1097 or Latilactobacillus_curvatus_ELA204100__testmultiplegenomes.RAST.CDS.1012

19. 2 Deoxyuridine 5 triphosphate oxydized thioredoxin 2 oxidoreductase (R_rxn05236), EC 1.17.4.2
   UTP + Reduced thioredoxin -> H2O + DUTP + Oxidized thioredoxin  (cytosol)
   Genes: Latilactobacillus_curvatus_ELA204100__testmultiplegenomes.RAST.CDS.135

20. dUTP nucleotidohydrolase (R_rxn01519), EC 3.6.1.19, 3.6.1.23
   H2O + DUTP -> 2 H+ + Diphosphate + DUMP  (cytosol)
   Genes: Latilactobacillus_curvatus_ELA204100__testmultiplegenomes.RAST.CDS.1180

21. 5 10 Methylenetetrahydrofolate dUMP C methyltransferase (R_rxn01520), EC 2.1.1.45
   5,10-Methylenetetrahydrofolate + DUMP -> 7,8-Dihydrofolate + DTMP  (cytosol)
   Genes: Latilactobacillus_curvatus_ELA204100__testmultiplegenomes.RAST.CDS.670

22. ATP dTMP phosphotransferase (R_rxn01513), EC 2.7.4.12, 2.7.4.13, 2.7.4.9
   ATP + H+ + DTMP <-> ADP + DTDP  (cytosol)
   Genes: Latilactobacillus_curvatus_ELA204100__testmultiplegenomes.RAST.CDS.1863

23. ATP dTDP phosphotransferase (R_rxn01512), EC 2.7.4.6
   ATP + DTDP -> ADP + DTTP  (cytosol)
   Genes: unknown gene

24. dTTP cytidine 5 phosphotransferase (R_rxn01515), EC 2.7.1.48
   Cytidine + DTTP -> H+ + CMP + DTDP  (cytosol)
   Genes: Latilactobacillus_curvatus_ELA204100__testmultiplegenomes.RAST.CDS.221

25. dTTP uridine 5 phosphotransferase (R_rxn01516), EC 2.7.1.48
   Uridine + DTTP -> H+ + UMP + DTDP  (cytosol)
   Genes: Latilactobacillus_curvatus_ELA204100__testmultiplegenomes.RAST.CDS.221

26. 2 Deoxyuridine 5 diphosphate oxidized thioredoxin 2 oxidoreductase (R_rxn06075), EC 1.17.4.1
   UDP + Reduced thioredoxin -> H2O + DUDP + Oxidized thioredoxin  (cytosol)
   Genes: Latilactobacillus_curvatus_ELA204100__testmultiplegenomes.RAST.CDS.608 and Latilactobacillus_curvatus_ELA204100__testmultiplegenomes.RAST.CDS.609 and Latilactobacillus_curvatus_ELA204100__testmultiplegenomes.RAST.CDS.1501

27. 2 Deoxycytidine diphosphate oxidized thioredoxin 2 oxidoreductase (R_rxn06076), EC 1.17.4.1
   CDP + Reduced thioredoxin -> H2O + DCDP + Oxidized thioredoxin  (cytosol)
   Genes: Latilactobacillus_curvatus_ELA204100__testmultiplegenomes.RAST.CDS.609 and Latilactobacillus_curvatus_ELA204100__testmultiplegenomes.RAST.CDS.608 and Latilactobacillus_curvatus_ELA204100__testmultiplegenomes.RAST.CDS.1501

28. UTP L glutamine amido ligase ADP forming (R_rxn00412), EC 6.3.4.2
   ATP + H2O + UTP + L-Glutamine -> ADP + Phosphate + 2 H+ + L-Glutamate + CTP  (cytosol)
   Genes: Latilactobacillus_curvatus_ELA204100__testmultiplegenomes.RAST.CDS.1919

29. UTP uridine 5 phosphotransferase (R_rxn00712), EC 2.7.1.48
   UTP + Uridine -> H+ + UDP + UMP  (cytosol)
   Genes: Latilactobacillus_curvatus_ELA204100__testmultiplegenomes.RAST.CDS.221

30. ATP CMP phosphotransferase (R_rxn00364), EC 2.7.4.14, 2.7.4.25
   ATP + H+ + CMP <-> ADP + CDP  (cytosol)
   Genes: Latilactobacillus_curvatus_ELA204100__testmultiplegenomes.RAST.CDS.684

31. ATP cytidine 5 phosphotransferase (R_rxn00365), EC 2.7.1.-, 2.7.1.213, 2.7.1.48
   ATP + Cytidine -> ADP + H+ + CMP  (cytosol)
   Genes: Latilactobacillus_curvatus_ELA204100__testmultiplegenomes.RAST.CDS.221

32. GTP cytidine 5 phosphotransferase (R_rxn00369), EC 2.7.1.-, 2.7.1.48
   GTP + Cytidine -> H+ + GDP + CMP  (cytosol)
   Genes: Latilactobacillus_curvatus_ELA204100__testmultiplegenomes.RAST.CDS.221

33. hydrogen carbonate L glutamine amido ligase ADP forming carbamate phosphorylating (R_rxn00414), EC 6.3.5.5
   2 ATP + H2O + L-Glutamine + Bicarbonate -> 2 ADP + Phosphate + 2 H+ + Carbamoyl phosphate + L-Glutamate  (cytosol)
   Genes: Latilactobacillus_curvatus_ELA204100__testmultiplegenomes.RAST.CDS.622 and Latilactobacillus_curvatus_ELA204100__testmultiplegenomes.RAST.CDS.623

34. carbamoyl phosphate L aspartate carbamoyltransferase (R_rxn01018), EC 2.1.3.2
   Carbamoyl phosphate + L-Aspartate -> Phosphate + H+ + N-Carbamoyl-L-aspartate  (cytosol)
   Genes: Latilactobacillus_curvatus_ELA204100__testmultiplegenomes.RAST.CDS.620

35. S dihydroorotate amidohydrolase (R_rxn01465), EC 3.5.2.3
   H2O + dhor_S <-> H+ + N-Carbamoyl-L-aspartate  (cytosol)
   Genes: Latilactobacillus_curvatus_ELA204100__testmultiplegenomes.RAST.CDS.621

36. ATP uridine 5 phosphotransferase (R_rxn00709), EC 2.7.1.48
   ATP + Uridine -> ADP + H+ + UMP  (cytosol)
   Genes: Latilactobacillus_curvatus_ELA204100__testmultiplegenomes.RAST.CDS.221

37. GTP uridine 5 phosphotransferase (R_rxn00713), EC 2.7.1.48
   GTP + Uridine -> H+ + UMP + GDP  (cytosol)
   Genes: Latilactobacillus_curvatus_ELA204100__testmultiplegenomes.RAST.CDS.221

38. Uridine ribohydrolase (R_rxn00797), EC 3.2.2.3, 3.2.2.8
   H2O + Uridine <-> Uracil + D-Ribose  (cytosol)
   Genes: Latilactobacillus_curvatus_ELA204100__testmultiplegenomes.RAST.CDS.1243

39. Cytidine ribohydrolase (R_rxn01541), EC 3.2.2.3, 3.2.2.8
   H2O + Cytidine <-> Cytosine + D-Ribose  (cytosol)
   Genes: Latilactobacillus_curvatus_ELA204100__testmultiplegenomes.RAST.CDS.1243

40. Cytosine aminohydrolase (R_rxn00717), EC 3.5.4.1
   H2O + H+ + Cytosine -> Ammonium + Uracil  (cytosol)
   Genes: Latilactobacillus_curvatus_ELA204100__testmultiplegenomes.RAST.CDS.377

41. UMP diphosphate phospho alpha D ribosyltransferase (R_rxn00711), EC 2.4.2.9
   5-Phospho-alpha-D-ribose 1-diphosphate + Uracil -> H+ + Diphosphate + UMP  (cytosol)
   Genes: Latilactobacillus_curvatus_ELA204100__testmultiplegenomes.RAST.CDS.452 and Latilactobacillus_curvatus_ELA204100__testmultiplegenomes.RAST.CDS.618

42. 5 Methylcytosine aminohydrolase (R_rxn01025), EC 3.5.4.1
   H2O + H+ + 5mtc -> Ammonium + Thymine  (cytosol)
   Genes: Latilactobacillus_curvatus_ELA204100__testmultiplegenomes.RAST.CDS.377

43. ATP thymidine 5 phosphotransferase (R_rxn01143), EC 2.7.1.21
   ATP + Thymidine -> ADP + H+ + DTMP  (cytosol)
   Genes: Latilactobacillus_curvatus_ELA204100__testmultiplegenomes.RAST.CDS.447

44. dCMP aminohydrolase (R_rxn01217), EC 3.5.4.12
   H2O + H+ + DCMP -> Ammonium + DUMP  (cytosol)
   Genes: Latilactobacillus_curvatus_ELA204100__testmultiplegenomes.RAST.CDS.744

45. 2 Deoxycytidine 5 monophosphate phosphohydrolase (R_rxn01218), EC 3.1.3.-, 3.1.3.5
   H2O + DCMP -> Phosphate + Deoxycytidine  (cytosol)
   Genes: Latilactobacillus_curvatus_ELA204100__testmultiplegenomes.RAST.CDS.1010

46. S dihydroorotate NAD plus oxidoreductase (R_rxn01361), EC 1.3.1.14, 1.3.3.2
   NAD+ + dhor_S <-> H+ + NADH + Orotate  (cytosol)
   Genes: Latilactobacillus_curvatus_ELA204100__testmultiplegenomes.RAST.CDS.624 or Latilactobacillus_curvatus_ELA204100__testmultiplegenomes.RAST.CDS.625

47. Orotidine 5 phosphate diphosphate phospho alpha D ribosyl transferase (R_rxn01362), EC 2.4.2.10
   5-Phospho-alpha-D-ribose 1-diphosphate + Orotate -> H+ + Diphosphate + Orotidine 5'-phosphate  (cytosol)
   Genes: Latilactobacillus_curvatus_ELA204100__testmultiplegenomes.RAST.CDS.627

48. orotidine 5 phosphate carboxy lyase UMP forming (R_rxn00710), EC 4.1.1.23
   H+ + Orotidine 5'-phosphate -> CO2 + UMP  (cytosol)
   Genes: Latilactobacillus_curvatus_ELA204100__testmultiplegenomes.RAST.CDS.626

49. ATP deoxyuridine 5 phosphotransferase (R_rxn01518), EC 2.7.1.21
   ATP + Deoxyuridine -> ADP + H+ + DUMP  (cytosol)
   Genes: Latilactobacillus_curvatus_ELA204100__testmultiplegenomes.RAST.CDS.447

Genes: Latilactobacillus_curvatus_ELA204100__testmultiplegenomes.RAST.CDS.337, Latilactobacillus_curvatus_ELA204100__testmultiplegenomes.RAST.CDS.684, Latilactobacillus_curvatus_ELA204100__testmultiplegenomes.RAST.CDS.221, Latilactobacillus_curvatus_ELA204100__testmultiplegenomes.RAST.CDS.1919, Latilactobacillus_curvatus_ELA204100__testmultiplegenomes.RAST.CDS.622, Latilactobacillus_curvatus_ELA204100__testmultiplegenomes.RAST.CDS.623, Latilactobacillus_curvatus_ELA204100__testmultiplegenomes.RAST.CDS.626, Latilactobacillus_curvatus_ELA204100__testmultiplegenomes.RAST.CDS.452, Latilactobacillus_curvatus_ELA204100__testmultiplegenomes.RAST.CDS.618, Latilactobacillus_curvatus_ELA204100__testmultiplegenomes.RAST.CDS.377, Latilactobacillus_curvatus_ELA204100__testmultiplegenomes.RAST.CDS.1243, Latilactobacillus_curvatus_ELA204100__testmultiplegenomes.RAST.CDS.620, Latilactobacillus_curvatus_ELA204100__testmultiplegenomes.RAST.CDS.447, Latilactobacillus_curvatus_ELA204100__testmultiplegenomes.RAST.CDS.744, Latilactobacillus_curvatus_ELA204100__testmultiplegenomes.RAST.CDS.1010, Latilactobacillus_curvatus_ELA204100__testmultiplegenomes.RAST.CDS.624, Latilactobacillus_curvatus_ELA204100__testmultiplegenomes.RAST.CDS.625, Latilactobacillus_curvatus_ELA204100__testmultiplegenomes.RAST.CDS.627, Latilactobacillus_curvatus_ELA204100__testmultiplegenomes.RAST.CDS.621, Latilactobacillus_curvatus_ELA204100__testmultiplegenomes.RAST.CDS.1863, Latilactobacillus_curvatus_ELA204100__testmultiplegenomes.RAST.CDS.1180, Latilactobacillus_curvatus_ELA204100__testmultiplegenomes.RAST.CDS.670, Latilactobacillus_curvatus_ELA204100__testmultiplegenomes.RAST.CDS.135, Latilactobacillus_curvatus_ELA204100__testmultiplegenomes.RAST.CDS.1097, Latilactobacillus_curvatus_ELA204100__testmultiplegenomes.RAST.CDS.1012, Latilactobacillus_curvatus_ELA204100__testmultiplegenomes.RAST.CDS.608, Latilactobacillus_curvatus_ELA204100__testmultiplegenomes.RAST.CDS.609, Latilactobacillus_curvatus_ELA204100__testmultiplegenomes.RAST.CDS.1501